Monoterpenoid biosynthesis in Streptococcus pseudopneumoniae (strain IS7493)
Subsystem of Path2Models BMID000000141471, a genome-scale metabolic model of Streptococcus pseudopneumoniae (strain IS7493). It holds 2 reactions.
The model assigns no subsystems; reactions are grouped by the KEGG pathway of their KEGG reaction, so a group may be only a fragment of its pathway. Arrows are two-way because the pipeline did not curate directions.

1. geranyl-diphosphate diphosphate-lyase [(3S)-linalool-forming], EC 4.2.3.-, 4.2.3.25
   Geranyl diphosphate + H2O <-> diphosphate(3-) + (S)-linalool  (intracellular)
   KEGG R07631

2. geranyl-diphosphate diphosphate-lyase [(3R)-linalool-forming], EC 4.2.3.26
   Geranyl diphosphate + H2O <-> diphosphate(3-) + (R)-linalool  (intracellular)
   KEGG R07632